Purine metabolism in an organism or community that the file does not name
Subsystem of PS_utrecht_gapfilled_RCH2-fructose (NJPBioInfoProjects/bf768_final_project_psimiae_database), a genome-scale metabolic model of an organism or community that the file does not name. It holds 25 reactions and 11 genes.
The model file names no subsystems; reactions are grouped by the subsystem or pathway that their identifiers have in BiGG, VMH, KEGG or MetaCyc, so a group may be only a fragment of its pathway.

1. rxn04457
   5-Hydroxy-2-oxo-4-ureido-2,5-dihydro-1H-imidazole-5-carboxylate → CO2 + (R)-Allantoin  (cytosol)

2. allantoin transport in via proton symport
   H+ [extracellular space] + Allantoin [extracellular space] ⇌ H+ [cytosol] + Allantoin [cytosol]
   Genes: PS417_21370

3. ATP diphosphate-lyase (cyclizing; 3',5'-cyclic-AMP-forming), EC 4.6.1.1
   ATP → PPi + H+ + cAMP  (cytosol)
   Genes: PS417_27560 and PS417_08010 and PS417_27205

4. Urea amidohydrolase, EC 3.5.1.5
   H2O + 2 H+ + Urea → CO2 + 2 NH3  (cytosol)
   Genes: PS417_02700 and PS417_02710 and PS417_02705 and PS417_02810

5. 2'-Deoxyguanosine 5'-diphosphate:oxidized-thioredoxin 2'-oxidoreductase, EC 1.17.4.1
   GDP + trdrd → H2O + dGDP + trdox  (cytosol)
   Genes: PS417_25285 and PS417_12085 and PS417_27375

6. ATP:dGDP phosphotransferase, EC 2.7.4.6
   ATP + dGDP → ADP + dGTP  (cytosol)

7. 2'-Deoxyadenosine 5'-triphosphate:oxydized-thioredoxin 2'-oxidoreductase, EC 1.17.4.2
   trdrd + ATP → dATP + H2O + trdox  (cytosol)

8. ATP:GDP phosphotransferase, EC 2.7.4.6
   ATP + GDP → GTP + ADP  (cytosol)

9. 3'-phosphoadenylyl-sulfate sulfohydrolase, EC 3.6.1.9, 3.6.2.2
   Sulfate + Adenosine 3-5-bisphosphate + 2 H+ → H2O + 3-phosphoadenylylsulfate  (cytosol)

10. ATP:adenylylsulfate 3'-phosphotransferase, EC 2.7.1.25
   APS + ATP → 3-phosphoadenylylsulfate + ADP + H+  (cytosol)

11. ATP:AMP phosphotransferase, EC 2.7.4.3
   H+ + ATP + AMP → 2 ADP  (cytosol)

12. ADP-ribose ribophosphohydrolase, EC 3.6.1.53, 3.6.1.21, 3.6.1.13, 3.6.1.-
   ribose-5-phosphate + 2 H+ + AMP → ADPribose + H2O  (cytosol)

13. Ribose-5-phosphate:ammonia ligase (ADP-forming), EC 6.3.4.7
   ribose-5-phosphate + ATP + NH3 → H+ + 5-Phosphoribosylamine + Phosphate + ADP  (cytosol)

14. 5-Phospho-D-ribosylamine:glycine ligase (ADP-forming), EC 6.3.4.13
   Glycine + 5-Phosphoribosylamine + ATP → GAR + Phosphate + ADP + H+  (cytosol)

15. 5'-Phosphoribosylformylglycinamide:L-glutamine amido-ligase (ADP-forming), EC 6.3.5.3
   N-Formyl-GAR + H2O + L-Glutamine + ATP → ADP + 5'-Phosphoribosylformylglycinamidine + L-Glutamate + Phosphate + H+  (cytosol)

16. 2-(Formamido)-N1-(5-phosphoribosyl)acetamidine cyclo-ligase (ADP-forming), EC 6.3.3.1
   5'-Phosphoribosylformylglycinamidine + ATP → ADP + Phosphate + H+ + AIR  (cytosol)

17. ATP:carbamate phosphotransferase, EC 2.7.2.2
   ATP + NH3 + CO2 → 2 H+ + ADP + Carbamoylphosphate  (cytosol)

18. 1-(5-Phosphoribosyl)-5-amino-4-carboxyimidazole:L-aspartate ligase (ADP-forming), EC 6.3.2.6
   5'-Phosphoribosyl-4-carboxy-5-aminoimidazole + ATP + L-Aspartate → ADP + Phosphate + SAICAR + H+  (cytosol)

19. 1-(5'-Phosphoribosyl)-5-amino-4-(N-succinocarboxamide)-imidazole AMP-lyase, EC 4.3.2.2
   SAICAR → AICAR + H+ + Fumarate  (cytosol)

20. 5-formaminoimidazole-4-carboxamide-1-beta-D-ribofuranosyl 5'-monophosphate synthetase, EC 6.3.4.23, 6.3.4.-
   ATP + Formate + AICAR → FAICAR + ADP + Phosphate  (cytosol)

21. IMP 1,2-hydrolase (decyclizing), EC 3.5.4.10, 2.1.2.3
   FAICAR → H2O + IMP  (cytosol)

22. AMP aminohydrolase, EC 3.5.4.6, 3.5.4.17
   NH3 + IMP → H+ + H2O + AMP  (cytosol)

23. inosine-5'-phosphate:NADP+ oxidoreductase (aminating), EC 1.6.6.8, 1.7.1.7
   NH3 + NADP + IMP → GMP + NADPH + 2 H+  (cytosol)

24. ATP:GMP phosphotransferase, EC 2.7.4.8
   ATP + H+ + GMP → ADP + GDP  (cytosol)

25. 10-Formyltetrahydrofolate:5'-phosphoribosyl-5-amino-4-imidazolecarboxamide formyltransferase, EC 2.1.2.3
   10-Formyltetrahydrofolate + AICAR → FAICAR + Tetrahydrofolate  (cytosol)